blankName (saracardoso/Metabolic_Models): Drug metabolism (part 1 of 4)
Organism: Homo sapiens
572 reactions and 55 genes.

1. uptake of 1-OH-midazolam-glucuronide into hepatocytes
   1'-OH-midazolam-glucuronide [extracellular] -> 1'-OH-midazolam-glucuronide [cytosol]
   Evidence: PMID 17498391 Closed in the default model.

2. beta oxidation of 3-S-hydroxy-pravastatin-CoA to tatranor-CoA derivative in hepatocytes, mitochondria, EC 1.3.99.-, 4.2.1.17, 1.1.1.211, 2.3.1.16
   2 CoA + 2 FAD + 2 H2O + 2 NAD+ + 3'-S-hydroxy-pravastatin-CoA -> 2 acetyl-CoA + 2 FADH2 + 2 H+ + 2 NADH + O2 + 3'-S-hydroxy-pravastatin-tetranor-CoA  (mitochondria)
   Genes: ACADVL or HADHA or HADHB
   Evidence: PMID 1680649

3. 3HPVSTETCOAitm
   3'-S-hydroxy-pravastatin-tetranor-CoA [mitochondria] <-> 3'-S-hydroxy-pravastatin-tetranor-CoA [cytosol]

4. 3HPVSTEThc
   H2O + 3'-S-hydroxy-pravastatin-tetranor-CoA -> CoA + H+ + 3'-S-hydroxy-pravastatin-tetranor  (cytosol)

5. efflux of 3-S-hydroxy-pravastatin-tetranor into bile
   ATP [cytosol] + H2O [cytosol] + 3'-S-hydroxy-pravastatin-tetranor [cytosol] -> ADP [cytosol] + H+ [cytosol] + Pi [cytosol] + 3'-S-hydroxy-pravastatin-tetranor [extracellular]
   Genes: ABCC2 or ABCB11 or ABCG2
   Evidence: PMID 16714062, 17177112 Closed in the default model.

6. exit of 3-S-hydroxy-pravastatin-tetranor into hepatic vein
   3'-S-hydroxy-pravastatin-tetranor [cytosol] <-> 3'-S-hydroxy-pravastatin-tetranor [extracellular]
   Evidence: PMID 1680649, 11192473, 9804052, 16714062, 18563955

7. formation of 3-methoxy-acetaminophen in hepatocytes
   SAM + 3-hydroxy-acetaminophen -> H+ + SAH + 3-methoxy-acetaminophen  (cytosol)
   Evidence: PMID 6705983, 3936286, 12418493 Closed in the default model.

8. sulphation of 3-methoxy-acetaminophen in hepatocytes
   PAPS + SAH + 3-methoxy-acetaminophen -> PAP + SAM + sulphate-conjugate-3-methoxy-acetaminophen  (cytosol)
   Evidence: PMID 1026559, 11215692 Closed in the default model.

9. efflux of sulphate-conjugate-3-methoxy-acetaminophen into hepatic vein
   ATP [cytosol] + H2O [cytosol] + sulphate-conjugate-3-methoxy-acetaminophen [cytosol] -> ADP [cytosol] + H+ [cytosol] + Pi [cytosol] + sulphate-conjugate-3-methoxy-acetaminophen [extracellular]
   Evidence: PMID 1026559, 11215692 Closed in the default model.

10. 3MEACMPitr
   3-methoxy-acetaminophen [cytosol] -> 3-methoxy-acetaminophen [endoplasmic reticulum] Closed in the default model.

11. glucuronidation of 3-methoxy-acetaminophen in hepatocytes, EC 2.4.1.17
   SAH + UDP-glucuronate + 3-methoxy-acetaminophen -> SAM + UDP + glucuronide-conjugate of 3-methoxy-acetaminophen  (endoplasmic reticulum)
   Genes: UGT1A6 or UGT1A9 or UGT1A1
   Evidence: PMID 1026559, 11215692 Closed in the default model.

12. efflux of 3-OH-acetaminophen into hepatic vein
   ATP [cytosol] + H2O [cytosol] + 3-hydroxy-acetaminophen [cytosol] -> ADP [cytosol] + H+ [cytosol] + Pi [cytosol] + 3-hydroxy-acetaminophen [extracellular]
   Evidence: PMID 1026559, 11215692 Closed in the default model.

13. oxidation of 3-alpha-iso-pravastatin to 5,6-epoxy-3-alpha-iso-pravastatin in hepatocytes, EC 1.14.13.-
   H+ + NADPH + O2 + 3-alpha-iso-pravastatin -> H2O + NADP+ + 5,6-epoxy-3-alpha-iso-pravastatin  (endoplasmic reticulum)
   Genes: CYP3A4
   Evidence: PMID 9929499, 1680649, 9804052, 11192474 Closed in the default model.

14. 56EPPVSitr
   5,6-epoxy-3-alpha-iso-pravastatin [endoplasmic reticulum] -> 5,6-epoxy-3-alpha-iso-pravastatin [cytosol] Closed in the default model.

15. efflux of 5,6-epoxy-3-alpha-iso-pravastatin into bile
   ATP [cytosol] + H2O [cytosol] + 5,6-epoxy-3-alpha-iso-pravastatin [cytosol] -> ADP [cytosol] + H+ [cytosol] + Pi [cytosol] + 5,6-epoxy-3-alpha-iso-pravastatin [extracellular]
   Genes: ABCC2 or ABCB11 or ABCG2
   Evidence: PMID 16714062, 17177112 Closed in the default model.

16. exit of 5,6-epoxy-3-alpha-iso-pravastatin into hepatic vein
   5,6-epoxy-3-alpha-iso-pravastatin [cytosol] -> 5,6-epoxy-3-alpha-iso-pravastatin [extracellular]
   Evidence: PMID 1680649, 11192473, 9804052, 16714062, 18563955 Closed in the default model.

17. exit of 5-hydroxy-fluvastatin-glucuronide into hepatic vein for excretion in urine
   5-hydroxy-fluvastatin-glucuronide [cytosol] -> 5-hydroxy-fluvastatin-glucuronide [extracellular]
   Evidence: PMID 8104114, 11368292 Closed in the default model.

18. conversion of 6-beta-carboxy simvastatin lactone to acid form, EC 3.1.1.2
   H2O + 6'-beta-carboxy-simvastatin-lactone form -> H+ + 6'-beta-carboxy-simvastatin-acid form  (cytosol)
   Genes: PON3
   Evidence: PMID 1976071, 9321523 Closed in the default model.

19. efflux of 6-beta-carboxy-simvastatin-acid form into bile
   ATP [cytosol] + H2O [cytosol] + 6'-beta-carboxy-simvastatin-acid form [cytosol] -> ADP [cytosol] + H+ [cytosol] + Pi [cytosol] + 6'-beta-carboxy-simvastatin-acid form [extracellular] Closed in the default model.

20. uptake of 6-beta-hydroxy-lovastatin by hepatocytes
   6'-beta-hydroxy-lovastatin lactone form [extracellular] <-> 6'-beta-hydroxy-lovastatin lactone form [cytosol]
   Evidence: PMID 16714062, 19785645

21. conversion of lactone form of 6-beta-hydroxy-lovastatin to acid form, EC 3.1.1.2
   H2O + 6'-beta-hydroxy-lovastatin lactone form -> H+ + 6'-beta-hydroxy-lovastatin-acid form  (cytosol)
   Genes: PON3
   Evidence: PMID 7905377

22. acid catalyzed rearrangement of 6-beta-hydroxy-lovastatin-acid form
   6'-beta-hydroxy-lovastatin-acid form -> 3'-hydroxy-iso-delta-4',5'-hydroxy acid form of lovastatin  (cytosol)
   Evidence: PMID 7905377

23. release of 3-hydroxy-iso-delta-4,5-hydroxy acid form of lovastatin into bile
   ATP [cytosol] + H2O [cytosol] + 3'-hydroxy-iso-delta-4',5'-hydroxy acid form of lovastatin [cytosol] -> ADP [cytosol] + H+ [cytosol] + Pi [cytosol] + 3'-hydroxy-iso-delta-4',5'-hydroxy acid form of lovastatin [extracellular]
   Genes: ABCB1

24. conversion of 6-beta-hydroxy-methyl simvastatin lactone to acid form, EC 3.1.1.2
   H2O + 6'-beta-hydroxy-methyl-simvastatin-lactone form -> H+ + 6'-beta-hydroxy-methyl-simvastatin-acid form  (cytosol)
   Genes: PON3
   Evidence: PMID 1976071, 9321523 Closed in the default model.

25. efflux of 6-beta-hydroxy-methyl-simvastatin-acid into bile
   ATP [cytosol] + H2O [cytosol] + 6'-beta-hydroxy-methyl-simvastatin-acid form [cytosol] -> ADP [cytosol] + H+ [cytosol] + Pi [cytosol] + 6'-beta-hydroxy-methyl-simvastatin-acid form [extracellular] Closed in the default model.

26. uptake of 6-exomethylene-lovastatin by hepatocytes
   6'-exomethylene-lovastatin lactone form [extracellular] <-> 6'-exomethylene-lovastatin lactone form [cytosol]
   Evidence: PMID 16714062, 19785645

27. conversion of lactone form of 6-exomethylene-lovastatin to acid form, EC 3.1.1.2
   H2O + 6'-exomethylene-lovastatin lactone form -> H+ + 6'-exomethylene-lovastatin-acid form  (cytosol)
   Genes: PON3
   Evidence: PMID 9929499, 15772423, 1929403

28. release of 6-exomethylene-lovastatin-acid form into bile
   ATP [cytosol] + H2O [cytosol] + 6'-exomethylene-lovastatin-acid form [cytosol] -> ADP [cytosol] + H+ [cytosol] + Pi [cytosol] + 6'-exomethylene-lovastatin-acid form [extracellular]
   Genes: ABCB1

29. exit of 6-hydroxy-fluvastatin-glucuronide into hepatic vein for excretion in urine
   6-hydroxy-fluvastatin-glucuronide [cytosol] -> 6-hydroxy-fluvastatin-glucuronide [extracellular]
   Evidence: PMID 8104114, 11368292 Closed in the default model.

30. efflux of 6-hydroxy-fluvastatin into bile for excretion into faeces
   ATP [cytosol] + H2O [cytosol] + 6-hydroxy-fluvastatin [cytosol] -> ADP [cytosol] + H+ [cytosol] + Pi [cytosol] + 6-hydroxy-fluvastatin [extracellular] Closed in the default model.

31. oxidation of 3-alpha-iso-pravastatin to 7-hydroxy-3-alpha-iso-pravastatin in hepatocytes, EC 1.14.13.-
   H+ + NADPH + O2 + 3-alpha-iso-pravastatin -> H2O + NADP+ + 7-hydroxy-3-alpha-iso-pravastatin  (endoplasmic reticulum)
   Genes: CYP3A4
   Evidence: PMID 9929499, 1680649, 9804052, 11192474 Closed in the default model.

32. 7HPVSitr
   7-hydroxy-3-alpha-iso-pravastatin [endoplasmic reticulum] -> 7-hydroxy-3-alpha-iso-pravastatin [cytosol] Closed in the default model.

33. efflux of 7-hydroxy-3-alpha-iso-pravastatin into bile
   ATP [cytosol] + H2O [cytosol] + 7-hydroxy-3-alpha-iso-pravastatin [cytosol] -> ADP [cytosol] + H+ [cytosol] + Pi [cytosol] + 7-hydroxy-3-alpha-iso-pravastatin [extracellular]
   Genes: ABCC2 or ABCB11 or ABCG2
   Evidence: PMID 16714062, 17177112 Closed in the default model.

34. exit of 7-hydroxy-3-alpha-iso-pravastatin into hepatic vein
   7-hydroxy-3-alpha-iso-pravastatin [cytosol] -> 7-hydroxy-3-alpha-iso-pravastatin [extracellular]
   Evidence: PMID 1680649, 11192473, 9804052, 16714062, 18563955 Closed in the default model.

35. uptake of allopurinol by the enterocytes
   H+ [extracellular] + allopurinol [extracellular] -> H+ [cytosol] + allopurinol [cytosol]
   Genes: SLC28A3
   Evidence: PMID 17655371 Closed in the default model.

36. oxidation of allopurinol to oxypurinol in hepatocytes, EC 1.17.3.2, 1.2.3.1
   H2O + O2 + allopurinol -> H2O2 + oxypurinol  (cytosol)
   Genes: AOX1 or XDH
   Evidence: PMID 17655371

37. conjugation of oxypurinol to oxypurinol-1-riboside
   oxypurinol + udp-ribose -> H+ + UDP + oxypurinol-1-riboside  (cytosol)
   Evidence: PMID 17655371 Closed in the default model.

38. release of oxypurinol-1-riboside into hepatic vein
   oxypurinol-1-riboside [cytosol] -> oxypurinol-1-riboside [extracellular]
   Evidence: PMID 17655371 Closed in the default model.

39. conjugation of oxypurinol to oxypurinol-7-riboside
   oxypurinol + udp-ribose -> H+ + UDP + oxypurinol-7-riboside  (cytosol)
   Evidence: PMID 17655371 Closed in the default model.

40. release of oxypurinol-7-riboside into hepatic vein
   oxypurinol-7-riboside [cytosol] -> oxypurinol-7-riboside [extracellular]
   Evidence: PMID 17655371 Closed in the default model.

41. release of oxypurinol into portal blood
   H+ [cytosol] + oxypurinol [cytosol] <-> H+ [extracellular] + oxypurinol [extracellular]
   Evidence: PMID 17655371

42. uptake of oxypurinol by hepatocytes
   oxypurinol [extracellular] -> oxypurinol [cytosol]
   Genes: SLC22A7
   Evidence: PMID 17655371 Closed in the default model.

43. uptake of allopurinol by the enterocytes
   Na+ [extracellular] + allopurinol [extracellular] -> Na+ [cytosol] + allopurinol [cytosol]
   Genes: SLC28A2 or SLC28A1 or SLC28A3
   Evidence: PMID 14625347, 17722647

44. uptake of allopurinol by the hepatocytes
   allopurinol [extracellular] -> allopurinol [cytosol]
   Genes: SLC22A7
   Evidence: PMID 17655371 Closed in the default model.

45. efflux of AM1Ac-cyclosporine into hepatic vein
   AM1Ac (cyclosporine) [cytosol] -> AM1Ac (cyclosporine) [extracellular]
   Evidence: PMID 1788988, 8361996, 8595701, 3276417 Closed in the default model.

46. efflux of AM1c-glucuronide into bile
   ATP [cytosol] + H2O [cytosol] + AM1c-glucuronide (cyclosporine) [cytosol] -> ADP [cytosol] + H+ [cytosol] + Pi [cytosol] + AM1c-glucuronide (cyclosporine) [extracellular]
   Evidence: PMID 8361996, 8595701, 3276417, 1788988 Closed in the default model.

47. release of S-carboxy ibuprofen glucuronide into hepatic vein
   S-carboxy ibuprofen glucuronide [cytosol] -> S-carboxy ibuprofen glucuronide [extracellular]
   Evidence: PMID 9515184 Closed in the default model.

48. de-lactonization of cerivastatin-M31 to cerivastatin-M23 in hepatocytes
   H+ + H2O + SAH + cerivastatin-M31 -> SAM + cerivastatin-M23  (cytosol)
   Evidence: PMID 9172950, 11950779, 15801541 Closed in the default model.

49. efflux of cerivastatin-M23 into bile
   ATP [cytosol] + H2O [cytosol] + cerivastatin-M23 [cytosol] -> ADP [cytosol] + H+ [cytosol] + Pi [cytosol] + cerivastatin-M23 [extracellular]
   Genes: ABCG2 Closed in the default model.

50. exit of cerivastatin-M23 into hepatic vein
   cerivastatin-M23 [cytosol] -> cerivastatin-M23 [extracellular]
   Evidence: PMID 10976657 Closed in the default model.

51. exit of deoxy-fluvastatin-dinor into hepatic vein for excretion in urine
   deoxy-fluvastatin-dinor [cytosol] -> deoxy-fluvastatin-dinor [extracellular]
   Evidence: PMID 8104114, 11368292 Closed in the default model.

52. efflux of N-desisopropyl-fluvastatin into bile for excretion into faeces
   ATP [cytosol] + H2O [cytosol] + N-desisopropyl-fluvastatin [cytosol] -> ADP [cytosol] + H+ [cytosol] + Pi [cytosol] + N-desisopropyl-fluvastatin [extracellular] Closed in the default model.

53. efflux of 31-O-Desmethyl,19-Hydroxy,37, 39-Epoxy-tacrolimus into bile
   ATP [cytosol] + H2O [cytosol] + 31-O-Desmethyl,19-Hydroxy,37, 39-Epoxy-tacrolimus [cytosol] -> ADP [cytosol] + H+ [cytosol] + Pi [cytosol] + 31-O-Desmethyl,19-Hydroxy,37, 39-Epoxy-tacrolimus [extracellular]
   Evidence: PMID 10348790, 17965516, 12190331, 7534100 Closed in the default model.

54. exit of 31-O-Desmethyl,19-Hydroxy,37, 39-Epoxy-tacrolimus into hepatic vein
   31-O-Desmethyl,19-Hydroxy,37, 39-Epoxy-tacrolimus [cytosol] -> 31-O-Desmethyl,19-Hydroxy,37, 39-Epoxy-tacrolimus [extracellular]
   Evidence: PMID 10348790, 17965516, 12190331, 7534100 Closed in the default model.

55. exit of des-isopropyl-dihydro-fluvastatin-tetranor-glucuronide into hepatic vein for excretion in urine
   des-isopropyl-dihydro-fluvastatin-tetranor-glucuronide [cytosol] -> des-isopropyl-dihydro-fluvastatin-tetranor-glucuronide [extracellular]
   Evidence: PMID 8104114, 11368292 Closed in the default model.

56. exit of des-isopropyl-dihydro-fluvastatin-tetranor into hepatic vein for excretion in urine
   des-isopropyl-dihydro-fluvastatin-tetranor [cytosol] -> des-isopropyl-dihydro-fluvastatin-tetranor [extracellular]
   Evidence: PMID 8104114, 11368292 Closed in the default model.

57. efflux of glucuronide-conjugate of 3-methoxy-acetaminophen into hepatic vein
   ATP [cytosol] + H2O [cytosol] + glucuronide-conjugate of 3-methoxy-acetaminophen [cytosol] -> ADP [cytosol] + H+ [cytosol] + Pi [cytosol] + glucuronide-conjugate of 3-methoxy-acetaminophen [extracellular]
   Evidence: PMID 1026559, 11215692 Closed in the default model.

58. efflux of glucuronide-thiomethyl-acetaminophen conjugate into hepatic vein
   ATP [cytosol] + H2O [cytosol] + glucuronide-thiomethyl-acetaminophen conjugate [cytosol] -> ADP [cytosol] + H+ [cytosol] + Pi [cytosol] + glucuronide-thiomethyl-acetaminophen conjugate [extracellular]
   Evidence: PMID 1026559, 11215692 Closed in the default model.

59. uptake of ibuprofen-R into hepatocytes
   urate [cytosol] + ibuprofen-R [extracellular] <-> urate [extracellular] + ibuprofen-R [cytosol]
   Evidence: PMID 9918568, 21389119, 10462545, 18309312, 12883891

60. uptake of ibuprofen-S into hepatocytes
   urate [cytosol] + ibuprofen-S [extracellular] <-> urate [extracellular] + ibuprofen-S [cytosol]
   Evidence: PMID 9918568, 21389119, 10462545, 18309312, 12883891

61. biliary excretion of ibuprofen from hepatocytes
   ATP [cytosol] + H2O [cytosol] + ibuprofen-S [cytosol] -> ADP [cytosol] + H+ [cytosol] + Pi [cytosol] + ibuprofen-S [extracellular]
   Evidence: PMID 20032540 Closed in the default model.

62. passive diffusion of ibuprofen_S
   ibuprofen-S [extracellular] -> ibuprofen-S [cytosol]
   Evidence: PMID 20726987 Closed in the default model.

63. IBUP_Sitr
   ibuprofen-S [cytosol] -> ibuprofen-S [endoplasmic reticulum] Closed in the default model.

64. glucuronidation of ibuprofen in hepatocytes, EC 2.4.1.17
   UDP-glucuronate + ibuprofen-S -> UDP + ibuprofen acyl glucuronide  (endoplasmic reticulum)
   Genes: UGT2B7 or UGT1A9 or UGT1A3
   Evidence: PMID 21862693, 11154740, 10836148, 20926620 Closed in the default model.

65. IBUPGLUCitr
   ibuprofen acyl glucuronide [endoplasmic reticulum] -> ibuprofen acyl glucuronide [cytosol] Closed in the default model.

66. release of iboprofen acyl glucuronides into the portal blood
   ATP [cytosol] + H2O [cytosol] + ibuprofen acyl glucuronide [cytosol] -> ADP [cytosol] + H+ [cytosol] + Pi [cytosol] + ibuprofen acyl glucuronide [extracellular]
   Evidence: PMID 19889793 Closed in the default model.

67. uptake of ibuprofen acyl glucuronide into hepatocytes
   ibuprofen acyl glucuronide [extracellular] -> ibuprofen acyl glucuronide [cytosol] Closed in the default model.

68. oxidation of S-ibuprofen to 1-hydroxy ibuprofen, EC 1.14.13.-
   H+ + NADPH + O2 + ibuprofen-S -> H2O + NADP+ + 1-hydroxy S-ibuprofen  (endoplasmic reticulum)
   Genes: CYP2C9
   Evidence: PMID 12296989 Closed in the default model.

69. glucuronidation of 1-hydroxy ibuprofen, EC 2.4.1.17
   UDP-glucuronate + 1-hydroxy S-ibuprofen -> UDP + 1-hydroxy S-ibuprofen-glucuronide  (endoplasmic reticulum)
   Genes: UGT2B7 or UGT1A9 or UGT1A3
   Evidence: PMID 9515184 Closed in the default model.

70. 1HIBUPGLUitr
   1-hydroxy S-ibuprofen-glucuronide [endoplasmic reticulum] -> 1-hydroxy S-ibuprofen-glucuronide [cytosol] Closed in the default model.

71. release of 1-hydroxy S-ibuprofen-glucuronide into hepatic vein
   1-hydroxy S-ibuprofen-glucuronide [cytosol] -> 1-hydroxy S-ibuprofen-glucuronide [extracellular]
   Evidence: PMID 9515184 Closed in the default model.

72. 1HIBUP_Sitr
   1-hydroxy S-ibuprofen [endoplasmic reticulum] -> 1-hydroxy S-ibuprofen [cytosol] Closed in the default model.

73. release of 1-hydroxy-ibuprofen into hepatic vein
   1-hydroxy S-ibuprofen [cytosol] -> 1-hydroxy S-ibuprofen [extracellular]
   Evidence: PMID 9515184 Closed in the default model.

74. oxidation of S-ibuprofen to 2-hydroxy-ibuprofen in heaptocytes, EC 1.14.13.-, 1.14.14.1
   H+ + NADPH + O2 + ibuprofen-S -> H2O + NADP+ + 2-hydroxy-S-ibuprofen  (endoplasmic reticulum)
   Genes: CYP2C9 or CYP2C8 or CYP3A4 or CYP2C19
   Evidence: PMID 9296349, 12296989, 18787056 Closed in the default model.

75. glucuronidation of S-2-hydroxy ibuprofen, EC 2.4.1.17
   UDP-glucuronate + 2-hydroxy-S-ibuprofen -> UDP + 2-hydroxy S-ibuprofen-glucuronide  (endoplasmic reticulum)
   Genes: UGT2B7 or UGT1A9 or UGT1A3
   Evidence: PMID 9515184 Closed in the default model.

76. 2HIBUPGLUC_Sitr
   2-hydroxy S-ibuprofen-glucuronide [endoplasmic reticulum] -> 2-hydroxy S-ibuprofen-glucuronide [cytosol] Closed in the default model.

77. release of 2-hydroxy S-ibuprofen-glucuronide into hepatic vein
   2-hydroxy S-ibuprofen-glucuronide [cytosol] -> 2-hydroxy S-ibuprofen-glucuronide [extracellular]
   Evidence: PMID 9515184 Closed in the default model.

78. 2HIBUP_Sitr
   2-hydroxy-S-ibuprofen [endoplasmic reticulum] -> 2-hydroxy-S-ibuprofen [cytosol] Closed in the default model.

79. release of S-2-hydroxy-ibuprofen into hepatic vein
   2-hydroxy-S-ibuprofen [cytosol] -> 2-hydroxy-S-ibuprofen [extracellular]
   Evidence: PMID 9515184 Closed in the default model.

80. oxidation of S-ibuprofen to 3-hydroxy-ibuprofen in heaptocytes, EC 1.14.13.-, 1.14.14.1
   H+ + NADPH + O2 + ibuprofen-S -> H2O + NADP+ + 3-hydroxy S-ibuprofen  (endoplasmic reticulum)
   Genes: CYP2C9 or CYP2C8 or CYP3A4 or CYP2C19
   Evidence: PMID 9296349, 18787056 Closed in the default model.

81. glucuronidation of S-3-hydroxy ibuprofen, EC 2.4.1.17
   UDP-glucuronate + 3-hydroxy S-ibuprofen -> UDP + 3-hydroxy S-ibuprofen-glucuronide  (endoplasmic reticulum)
   Genes: UGT2B7 or UGT1A9 or UGT1A3
   Evidence: PMID 9515184 Closed in the default model.

82. 3HIBUPGLUC_Sitr
   3-hydroxy S-ibuprofen-glucuronide [endoplasmic reticulum] -> 3-hydroxy S-ibuprofen-glucuronide [cytosol] Closed in the default model.

83. release of 3-hydroxy S-ibuprofen-glucuronide into hepatic vein
   3-hydroxy S-ibuprofen-glucuronide [cytosol] -> 3-hydroxy S-ibuprofen-glucuronide [extracellular]
   Evidence: PMID 9515184 Closed in the default model.

84. 3HIBUP_Sitr
   3-hydroxy S-ibuprofen [endoplasmic reticulum] -> 3-hydroxy S-ibuprofen [cytosol] Closed in the default model.

85. release of S-3-hydroxy-ibuprofen into hepatic vein
   3-hydroxy S-ibuprofen [cytosol] -> 3-hydroxy S-ibuprofen [extracellular]
   Evidence: PMID 9515184 Closed in the default model.

86. oxidation of S-3-hydroxy ibuprofen to S-carboxy ibuprofen, EC 1.14.13.-
   O2 + 3-hydroxy S-ibuprofen -> H+ + H2O + S-carboxy ibuprofen  (cytosol)
   Genes: CYP2C9
   Evidence: PMID 9515184, 12296989, 9296349 Closed in the default model.

87. release of S-carboxy ibuprofen into hepatic vein
   S-carboxy ibuprofen [cytosol] -> S-carboxy ibuprofen [extracellular]
   Evidence: PMID 9515184 Closed in the default model.

88. CARIBUP_Sitr
   S-carboxy ibuprofen [cytosol] -> S-carboxy ibuprofen [endoplasmic reticulum] Closed in the default model.

89. glucuronidation of S-carboxy ibuprofen, EC 2.4.1.17
   UDP-glucuronate + S-carboxy ibuprofen -> UDP + S-carboxy ibuprofen glucuronide  (endoplasmic reticulum)
   Genes: UGT2B7 or UGT1A9 or UGT1A3
   Evidence: PMID 9515184 Closed in the default model.

90. thioesterification of ibuprofen_R in hepatocytes, EC 6.2.1.3
   ATP + CoA + ibuprofen-R -> AMP + PPi + ibuprofen-CoA-R form  (cytosol)
   Genes: ACSL1
   Evidence: PMID 10725307, 1859831, 8381432, 18988084

91. chiral conversion of R to S form of iburpofen in hepatocytes, EC 5.1.99.4
   ibuprofen-CoA-R form <-> ibuprofen-CoA-S form  (cytosol)
   Genes: AMACR
   Evidence: PMID 8381432, 19949916

92. hydrolysis of ibuprofen-CoA in hepatocytes, EC 3.1.2.2, 3.1.2.27, 3.1.2.-
   H2O + ibuprofen-CoA-S form -> CoA + H+ + ibuprofen-S  (cytosol)
   Genes: ACOT8 or ACOT2 or ACOT11 or ACOT4
   Evidence: PMID 9299485

93. taurine conjugation of S-ibuprofen
   taurine + ibuprofen-CoA-S form -> CoA + H+ + taurine conjugate of S-ibuprofen  (cytosol) Closed in the default model.

94. release of taurine conjugate of S-ibuprofen into hepatic vein
   taurine conjugate of S-ibuprofen [cytosol] -> taurine conjugate of S-ibuprofen [extracellular]
   Evidence: PMID 9515184 Closed in the default model.

95. IBUP_Ritr
   ibuprofen-R [cytosol] -> ibuprofen-R [endoplasmic reticulum] Closed in the default model.

96. oxidation of R-ibuprofen to 2-hydroxy-ibuprofen in heaptocytes, EC 1.14.13.-, 1.14.14.1
   H+ + NADPH + O2 + ibuprofen-R -> H2O + NADP+ + 2-hydroxy-R-ibuprofen  (endoplasmic reticulum)
   Genes: CYP2C9 or CYP2C8 or CYP3A4 or CYP2C19
   Evidence: PMID 9296349, 18787056 Closed in the default model.

97. 2HIBUP_Ritr
   2-hydroxy-R-ibuprofen [endoplasmic reticulum] -> 2-hydroxy-R-ibuprofen [cytosol] Closed in the default model.

98. release of R-2-hydroxy-ibuprofen into hepatic vein
   2-hydroxy-R-ibuprofen [cytosol] -> 2-hydroxy-R-ibuprofen [extracellular]
   Evidence: PMID 9515184 Closed in the default model.

99. oxidation of R-ibuprofen to 3-hydroxy-ibuprofen in heaptocytes, EC 1.14.13.-, 1.14.14.1
   H+ + NADPH + O2 + ibuprofen-R -> H2O + NADP+ + 3-hydroxy R-ibuprofen  (endoplasmic reticulum)
   Genes: CYP2C9 or CYP2C8 or CYP3A4 or CYP2C19
   Evidence: PMID 9296349, 18787056 Closed in the default model.

100. 3HIBUP_Ritr
   3-hydroxy R-ibuprofen [endoplasmic reticulum] -> 3-hydroxy R-ibuprofen [cytosol] Closed in the default model.

101. release of R-3-hydroxy-ibuprofen into hepatic vein
   3-hydroxy R-ibuprofen [cytosol] -> 3-hydroxy R-ibuprofen [extracellular]
   Evidence: PMID 9515184 Closed in the default model.

102. oxidation of R-3-hydroxy ibuprofen to R-carboxy ibuprofen, EC 1.14.13.-
   O2 + 3-hydroxy R-ibuprofen -> H+ + H2O + R-carboxy ibuprofen  (cytosol)
   Genes: CYP2C9
   Evidence: PMID 9515184, 12296989, 9296349 Closed in the default model.

103. release of R-carboxy ibuprofen into hepatic vein
   R-carboxy ibuprofen [cytosol] -> R-carboxy ibuprofen [extracellular]
   Evidence: PMID 9515184 Closed in the default model.

104. passive diffusion of ibuprofen_R
   ibuprofen-R [extracellular] -> ibuprofen-R [cytosol]
   Evidence: PMID 20726987 Closed in the default model.

105. uptake of Losartan-E3174 into hepatocytes via diffusion
   Losartan-E3174/ losartan-M6 [extracellular] -> Losartan-E3174/ losartan-M6 [cytosol]
   Evidence: PMID 16029066 Closed in the default model.

106. efflux of Losartan-N1-glucuronide into hepatic vein
   Losartan-N1-glucuronide [cytosol] -> Losartan-N1-glucuronide [extracellular]
   Evidence: PMID 9918907, 16029066, 9518174, 1352222 Closed in the default model.

107. efflux of Losartan-M1 into hepatic vein
   Losartan-M1 [cytosol] -> Losartan-M1 [extracellular]
   Evidence: PMID 9918907, 16029066, 9518174, 1352222 Closed in the default model.

108. efflux of Losartan-M2 into hepatic vein
   Losartan-M2 [cytosol] -> Losartan-M2 [extracellular]
   Evidence: PMID 9918907, 16029066, 9518174, 1352222 Closed in the default model.

109. efflux of Losartan-M4 (glucuronide derivative) into hepatic vein
   Losartan-M4 (glucuronide derivative) [cytosol] -> Losartan-M4 (glucuronide derivative) [extracellular]
   Evidence: PMID 9918907, 16029066, 9518174, 1352222 Closed in the default model.

110. efflux of Losartan-M5 into hepatic vein
   Losartan-M5 [cytosol] -> Losartan-M5 [extracellular]
   Evidence: PMID 9918907, 16029066, 9518174, 1352222 Closed in the default model.

111. uptake of Losartan-N2-glucuronide / Losartan-M7 into hepatocytes via diffusion
   Losartan-N2-glucuronide / Losartan-M7 [extracellular] -> Losartan-N2-glucuronide / Losartan-M7 [cytosol]
   Evidence: PMID 16029066 Closed in the default model.

112. efflux of N-desmethyl-rosuvastatin into bile
   ATP [cytosol] + H2O [cytosol] + N-desmethyl-rosuvastatin [cytosol] -> ADP [cytosol] + H+ [cytosol] + Pi [cytosol] + N-desmethyl-rosuvastatin [extracellular]
   Genes: ABCG2 Closed in the default model.

113. oxidation of nifepine to nitropyridine metabolite in hepatocytes
   NADP+ + nifedipine -> H+ + NADPH + Nitropyridine metabolite of nifedipine  (cytosol)
   Evidence: PMID 3203042, 12814972, 3609112
   MetaNetX MNXR159779 Closed in the default model.

114. exit of nitropyridine metabolite of nifedipine into portal vein
   Nitropyridine metabolite of nifedipine [cytosol] -> Nitropyridine metabolite of nifedipine [extracellular]
   Evidence: PMID 3203042 Closed in the default model.

115. NFDNPYitr
   Nitropyridine metabolite of nifedipine [cytosol] -> Nitropyridine metabolite of nifedipine [endoplasmic reticulum] Closed in the default model.

116. demethylation of nitropyridine metabolite of nifedipine in hepatocytes
   SAH + Nitropyridine metabolite of nifedipine -> SAM + acid metabolite of nifedipine  (endoplasmic reticulum)
   Evidence: PMID 3203042, 12814972, 3609112 Closed in the default model.

117. oxidation of acid metabolite of nifedipine in hepatocytes, EC 1.14.13.-, 1.14.14.1
   H+ + NADPH + O2 + acid metabolite of nifedipine -> H2O + NADP+ + hydroxy metabolite of nifedipine  (endoplasmic reticulum)
   Genes: CYP3A5 or CYP3A4
   Evidence: PMID 3203042, 12814972, 3609112

118. NFDOHitr
   hydroxy metabolite of nifedipine [endoplasmic reticulum] <-> hydroxy metabolite of nifedipine [cytosol]

119. lactonization of hydroxy metabolite of nifedipine in hepatocytes
   H+ + hydroxy metabolite of nifedipine -> H2O + lactone form of nifedipine  (cytosol)
   Evidence: PMID 3203042, 12814972, 3609112 Closed in the default model.

120. exit of lactone form of nifedipine into portal vein
   lactone form of nifedipine [cytosol] -> lactone form of nifedipine [extracellular]
   Evidence: PMID 3203042 Closed in the default model.

121. exit of hydroxy metabolite of nifedipine into portal vein
   hydroxy metabolite of nifedipine [cytosol] <-> hydroxy metabolite of nifedipine [extracellular]
   Evidence: PMID 3203042

122. NFDACitr
   acid metabolite of nifedipine [endoplasmic reticulum] <-> acid metabolite of nifedipine [cytosol]

123. exit of acid metabolite of nifedipine into portal vein
   acid metabolite of nifedipine [cytosol] <-> acid metabolite of nifedipine [extracellular]
   Evidence: PMID 3203042

124. efflux of pitavastatin-M3 into bile
   ATP [cytosol] + H2O [cytosol] + pitavastatin-M3 [cytosol] -> ADP [cytosol] + H+ [cytosol] + Pi [cytosol] + pitavastatin-M3 [extracellular]
   Genes: ABCG2 Closed in the default model.

125. efflux of rosuvastatin-5S-lactone into bile
   ATP [cytosol] + H2O [cytosol] + rosuvastatin-5S-lactone [cytosol] -> ADP [cytosol] + H+ [cytosol] + Pi [cytosol] + rosuvastatin-5S-lactone [extracellular]
   Genes: ABCG2 Closed in the default model.

126. conversion of lactone to open acid form of rosuvastatin, EC 3.1.1.81
   2 H2O + rosuvastatin-5S-lactone -> 2 H+ + rosuvastatin  (cytosol)
   Genes: PON3
   Evidence: PMID 14693307, 11256847, 22108655, 11950779, 15801541 Closed in the default model.

127. efflux of rosuvastatin by BCRP from the enterocytes into lumen
   ATP [cytosol] + H2O [cytosol] + rosuvastatin [cytosol] -> ADP [cytosol] + H+ [cytosol] + Pi [cytosol] + rosuvastatin [extracellular]
   Genes: ABCG2 Closed in the default model.

128. uptake of rosuvastatin by enterocytes
   HCO3- [cytosol] + rosuvastatin [extracellular] -> HCO3- [extracellular] + rosuvastatin [cytosol]
   Genes: SLCO1A2 or SLCO2B1 Closed in the default model.

129. uptake of 4-hydroxy-atorvastatin-lactone into hepatocytes
   HCO3- [cytosol] + 4-hydroxy-atorvastatin-lactone / para-hydroxy-atorvastatin lactone [extracellular] <-> HCO3- [extracellular] + 4-hydroxy-atorvastatin-lactone / para-hydroxy-atorvastatin lactone [cytosol]
   Genes: SLCO1B1 or SLCO2B1

130. conversion of 4-hydroxy-atorvastatin-lactone to its acid form in hepatocytes, EC 3.1.1.2
   H2O + 4-hydroxy-atorvastatin-lactone / para-hydroxy-atorvastatin lactone -> H+ + 4-hydroxy-atorvastatin-acid / para-hydroxy-atorvastatin acid  (cytosol)
   Genes: PON3
   Evidence: PMID 11038166, 14531725, 11950779 Closed in the default model.

131. efflux of 4-hydroxy-atorvastatin-acid into bile
   ATP [cytosol] + H2O [cytosol] + 4-hydroxy-atorvastatin-acid / para-hydroxy-atorvastatin acid [cytosol] -> ADP [cytosol] + H+ [cytosol] + Pi [cytosol] + 4-hydroxy-atorvastatin-acid / para-hydroxy-atorvastatin acid [extracellular]
   Genes: ABCC2 or ABCB1
   Evidence: PMID 17470524, 16258024 Closed in the default model.

132. uptake of 4-hydroxy-atorvastatin-acid into hepatocytes
   HCO3- [cytosol] + 4-hydroxy-atorvastatin-acid / para-hydroxy-atorvastatin acid [extracellular] -> HCO3- [extracellular] + 4-hydroxy-atorvastatin-acid / para-hydroxy-atorvastatin acid [cytosol]
   Genes: SLCO1B1 or SLCO2B1 Closed in the default model.

133. efflux of 4-hydroxy-atorvastatin-acid into portal blood
   4-hydroxy-atorvastatin-acid / para-hydroxy-atorvastatin acid [cytosol] -> 4-hydroxy-atorvastatin-acid / para-hydroxy-atorvastatin acid [extracellular]
   Evidence: PMID 14531725, 9804052, 12036392, 18720283 Closed in the default model.

134. conversion of 4-hydroxy-atorvastatin-lactone to its acid form in hepatocytes
   ATP + 4-hydroxy-atorvastatin-acid / para-hydroxy-atorvastatin acid -> AMP + PPi + 4-hydroxy-atorvastatin-lactone / para-hydroxy-atorvastatin lactone  (cytosol)
   Evidence: PMID 11038166, 14531725, 11950779 Closed in the default model.

135. efflux of 4-hydroxy-atorvastatin-lactone into bile
   ATP [cytosol] + H2O [cytosol] + 4-hydroxy-atorvastatin-lactone / para-hydroxy-atorvastatin lactone [cytosol] -> ADP [cytosol] + H+ [cytosol] + Pi [cytosol] + 4-hydroxy-atorvastatin-lactone / para-hydroxy-atorvastatin lactone [extracellular]
   Genes: ABCC2 or ABCB1
   Evidence: PMID 17470524, 16258024 Closed in the default model.

136. efflux of 4-hydroxy-atorvastatin-lactone into portal blood
   4-hydroxy-atorvastatin-lactone / para-hydroxy-atorvastatin lactone [cytosol] -> 4-hydroxy-atorvastatin-lactone / para-hydroxy-atorvastatin lactone [extracellular]
   Evidence: PMID 14531725, 9804052, 12036392, 18720283 Closed in the default model.

137. 4HATVLACitr
   4-hydroxy-atorvastatin-lactone / para-hydroxy-atorvastatin lactone [endoplasmic reticulum] <-> 4-hydroxy-atorvastatin-lactone / para-hydroxy-atorvastatin lactone [cytosol]

138. exit of rosuvastatin into hepatic vein
   rosuvastatin [cytosol] -> rosuvastatin [extracellular]
   Evidence: PMID 11256847, 14693307 Closed in the default model.

139. RSVitr
   rosuvastatin [cytosol] -> rosuvastatin [endoplasmic reticulum] Closed in the default model.

140. demethylation of rosuvastatin in hepatocytes, EC 1.14.13.-
   H+ + NADPH + O2 + 2 SAH + rosuvastatin -> H2O2 + NADP+ + 2 SAM + N-desmethyl-rosuvastatin  (endoplasmic reticulum)
   Genes: CYP2C9 or CYP2C19
   Evidence: PMID 14693307, 11256847, 22108655 Closed in the default model.

141. glucuronidation of rosuvastatin in hepatocytes
   2 UDP-glucuronate + rosuvastatin -> 2 UDP + rosuvastatin-glucuronide  (endoplasmic reticulum)
   Evidence: PMID 14693307, 11256847, 22108655 Closed in the default model.